Sialic Acid Metabolism in Thiobacillus denitrificans ATCC 25259
Subsystem of Thiobacillus denitrificans ATCC 25259 SEED model (ModelSEED/ProjectNotebooks), a genome-scale metabolic model of Thiobacillus denitrificans ATCC 25259. It holds 4 reactions and 3 genes.

- Acetyl-CoA + D-Glucosamine1-phosphate => CoA + H+ + N-Acetyl-D-glucosamine1-phosphate in the cytosol. Acetyl-CoA:D-glucosamine-1-phosphate N-acetyltransferase (EC 2.3.1.157), encoded by peg.2812.
- UTP + N-Acetyl-D-glucosamine1-phosphate <=> PPi + UDP-N-acetylglucosamine in the cytosol. UTP:N-acetyl-alpha-D-glucosamine-1-phosphate uridylyltransferase (EC 2.7.7.23), encoded by peg.2812.
- UDP-N-acetylglucosamine <=> UDP-N-acetyl-D-mannosamine in the cytosol. UDP-N-acetyl-D-glucosamine 2-epimerase (EC 5.1.3.14), encoded by peg.436.
- D-Glucosamine1-phosphate <=> D-Glucosamine phosphate in the cytosol. D-Glucosamine 1-phosphate 1,6-phosphomutase (EC 5.4.2.10), encoded by peg.1134.